Organism: Homo sapiens
Category: Metabolic

Reactions:
1. NADH + Dihydroxyacetone phosphate + Hydrogen Ion => NAD + Glycerol 3-phosphate; catalyst: Glycerol-3-phosphate dehydrogenase [NAD(+)], cytoplasmic (GPD1)
2. Heneicosanoyl-CoA + Glycerol 3-phosphate => Coenzyme A + LPA(21:0/0:0); catalyst: Glycerol-3-phosphate acyltransferase 1, mitochondrial (GPAM)
3. LPA(21:0/0:0) + Lauroyl-CoA => Coenzyme A + PA(21:0/12:0); catalyst: 1-acyl-sn-glycerol-3-phosphate acyltransferase alpha (AGPAT1)
4. Water + PA(21:0/12:0) => DG(21:0/12:0/0:0) + Phosphate; catalyst: Phosphatidate phosphatase LPIN1 (LPIN1)
5. DG(21:0/12:0/0:0) + Anteisopentacosanoyl-CoA => Coenzyme A + TG(21:0/12:0/a-25:0); catalyst: Diacylglycerol O-acyltransferase 1 (DGAT1)

Linked pathways:
Glycolysis via Dihydroxyacetone phosphate

Proteins:
Glycerol-3-phosphate acyltransferase 1, mitochondrial (GPAM, Q9HCL2); Glycerol-3-phosphate dehydrogenase [NAD(+)], cytoplasmic (GPD1, P21695); 1-acyl-sn-glycerol-3-phosphate acyltransferase alpha (AGPAT1, Q99943); Diacylglycerol O-acyltransferase 1 (DGAT1, O75907); Phosphatidate phosphatase LPIN1 (LPIN1, Q14693)

Metabolites:
Anteisopentacosanoyl-CoA; Coenzyme A; DG(21:0/12:0/0:0); Dihydroxyacetone phosphate; Glycerol 3-phosphate; Heneicosanoyl-CoA; Hydrogen Ion; LPA(21:0/0:0); Lauroyl-CoA; NAD; NADH; PA(21:0/12:0); Phosphate; TG(21:0/12:0/a-25:0); Water

Summary:
A triglyceride (TG, triacylglycerol, TAG, or triacylglyceride) is an ester derived from glycerol and three fatty acids. Triglycerides are the main constituents of body fat in humans and other animals, as well as vegetable fat. They are also present in the blood to enable the bidirectional transference of adipose fat and blood glucose from the liver, and are a major component of human skin oils. (Wikipedia) De novo biosynthesis of triglycerides is also known as the phosphatidic acid pathway, and it is mainly associated with the liver and adipose tissue. All membrane-localized enzymes are coloured dark green in the image. First, dihydroxyacetone phosphate (or glycerone phosphate) from glycolysis is used by the cytosolic enzyme glycerol-3-phosphate dehydrogenase [NAD(+)] to synthesize sn-glycerol 3-phosphate. Second, the mitochondrial outer membrane enzyme glycerol-3-phosphate acyltransferase esterifies an acyl-group to the sn-1 position of sn-glycerol 3-phosphate to form 1-acyl-sn-glycerol 3-phosphate (lysophosphatidic acid or LPA). The next three steps are localized to the endoplasmic reticulum membrane. The enzyme 1-acyl-sn-glycerol-3-phosphate acyltransferase converts LPA into phosphatidic acid (1,2-diacyl-sn-glycerol 3-phosphate) by esterifying an acyl-group to the sn-2 position of the glycerol backbone. Next, magnesium-dependent phosphatidate phosphatase catalyzes the conversion of phosphatidic acid into diacylglycerol. Last, the enzyme diacylglycerol O-acyltransferase synthesizes triacylglycerol from diacylglycerol and a fatty acyl-CoA.

References:
PMID 18238778, PMID 21873652, PMID 16214399, PMID 8944226, PMID 24549054, PMID 7772607, PMID 14702039, PMID 17974005

Pathway: De Novo Triacylglycerol Biosynthesis TG(21:0/12:0/a-25:0) (SMP0035318, PW036220)